One subsystem of model_modified (SysBioChalmers/EnzymeConstrained_humanModels), a genome-scale metabolic model of Homo sapiens: 1062 reactions and 152 genes (part 5 of 5).

851. HMR_5741
   methionine [cytosol] + Na+ [extracellular] + proline [extracellular] → methionine [extracellular] + Na+ [cytosol] + proline [cytosol]
   Genes: SLC7A6

852. HMR_5658
   methionine [extracellular] + Na+ [extracellular] + valine [cytosol] → methionine [cytosol] + Na+ [cytosol] + valine [extracellular]
   Genes: SLC7A6 or SLC7A5

853. HMR_5771
   methionine [cytosol] + Na+ [extracellular] + valine [extracellular] → methionine [extracellular] + Na+ [cytosol] + valine [cytosol]
   Genes: SLC7A6

854. HMR_5659
   methionine [extracellular] + Na+ [extracellular] + threonine [cytosol] → methionine [cytosol] + Na+ [cytosol] + threonine [extracellular]
   Genes: SLC7A6 or SLC7A5

855. HMR_5786
   methionine [cytosol] + Na+ [extracellular] + threonine [extracellular] → methionine [extracellular] + Na+ [cytosol] + threonine [cytosol]
   Genes: SLC7A6

856. HMR_9597
   chloride [extracellular] + methionine [extracellular] + 2 Na+ [extracellular] → chloride [cytosol] + methionine [cytosol] + 2 Na+ [cytosol]
   Genes: SLC6A14 or SLC6A9

857. HMR_5943
   methionine [cytosol] + ornithine [extracellular] → methionine [extracellular] + ornithine [cytosol]
   Genes: SLC7A9 or SLC7A6

858. HMR_5854
   Na+ [extracellular] + ornithine [cytosol] + tryptophan [extracellular] → Na+ [cytosol] + ornithine [extracellular] + tryptophan [cytosol]
   Genes: SLC7A6

859. HMR_5944
   ornithine [extracellular] + tryptophan [cytosol] → ornithine [cytosol] + tryptophan [extracellular]
   Genes: SLC7A9 or SLC7A6

860. HMR_5859
   Na+ [extracellular] + ornithine [cytosol] + phenylalanine [extracellular] → Na+ [cytosol] + ornithine [extracellular] + phenylalanine [cytosol]
   Genes: SLC7A6

861. HMR_5945
   ornithine [extracellular] + phenylalanine [cytosol] → ornithine [cytosol] + phenylalanine [extracellular]
   Genes: SLC7A9 or SLC7A6

862. HMR_5864
   Na+ [extracellular] + ornithine [cytosol] + tyrosine [extracellular] → Na+ [cytosol] + ornithine [extracellular] + tyrosine [cytosol]
   Genes: SLC7A6

863. HMR_5946
   ornithine [extracellular] + tyrosine [cytosol] → ornithine [cytosol] + tyrosine [extracellular]
   Genes: SLC7A9 or SLC7A6

864. HMR_5874
   leucine [extracellular] + Na+ [extracellular] + ornithine [cytosol] → leucine [cytosol] + Na+ [cytosol] + ornithine [extracellular]
   Genes: SLC7A6

865. HMR_5916
   leucine [cytosol] + lysine [extracellular] → leucine [extracellular] + lysine [cytosol]
   Genes: SLC7A9 or SLC7A6

866. HMR_9595
   chloride [extracellular] + leucine [extracellular] + 2 Na+ [extracellular] → chloride [cytosol] + leucine [cytosol] + 2 Na+ [cytosol]
   Genes: SLC6A14 or SLC6A9

867. HMR_5948
   leucine [cytosol] + ornithine [extracellular] → leucine [extracellular] + ornithine [cytosol]
   Genes: SLC7A9 or SLC7A6

868. HMR_5879
   Na+ [extracellular] + ornithine [cytosol] + proline [extracellular] → Na+ [cytosol] + ornithine [extracellular] + proline [cytosol]
   Genes: SLC7A6

869. HMR_5949
   ornithine [extracellular] + proline [cytosol] → ornithine [cytosol] + proline [extracellular]
   Genes: SLC7A9 or SLC7A6

870. HMR_5889
   Na+ [extracellular] + ornithine [cytosol] + valine [extracellular] → Na+ [cytosol] + ornithine [extracellular] + valine [cytosol]
   Genes: SLC7A6

871. HMR_5951
   ornithine [extracellular] + valine [cytosol] → ornithine [cytosol] + valine [extracellular]
   Genes: SLC7A9 or SLC7A6

872. HMR_5894
   Na+ [extracellular] + ornithine [cytosol] + threonine [extracellular] → Na+ [cytosol] + ornithine [extracellular] + threonine [cytosol]
   Genes: SLC7A6

873. HMR_5952
   ornithine [extracellular] + threonine [cytosol] → ornithine [cytosol] + threonine [extracellular]
   Genes: SLC7A9 or SLC7A6

874. HMR_5091
   threonine [extracellular] → threonine [cytosol]
   Genes: SLC7A2 or SLC7A5 or SLC36A1 or SLC7A1 or SLC43A1 or SLC7A7 or SLC43A2 or SLC3A2

875. HMR_5509
   serine [cytosol] + threonine [extracellular] ⇌ serine [extracellular] + threonine [cytosol]
   Genes: SLC7A5

876. HMR_5079
   serine [extracellular] → serine [cytosol]
   Genes: SLC7A2 or SLC7A5 or SLC36A1 or SLC7A1 or SLC43A1 or SLC7A7 or SLC43A2 or SLC3A2

877. HMR_5501
   serine [cytosol] + tryptophan [extracellular] ⇌ serine [extracellular] + tryptophan [cytosol]
   Genes: SLC7A5

878. HMR_5502
   phenylalanine [cytosol] + serine [extracellular] ⇌ phenylalanine [extracellular] + serine [cytosol]
   Genes: SLC7A5

879. HMR_5082
   phenylalanine [cytosol] ⇌ phenylalanine [extracellular]
   Genes: SLC7A2 or SLC7A5 or SLC16A10 or SLC36A1 or SLC7A1 or SLC43A1 or SLC7A7 or SLC43A2 or SLC3A2

880. HMR_5319
   Na+ [extracellular] + phenylalanine [extracellular] → Na+ [cytosol] + phenylalanine [cytosol]
   Genes: SLC7A2 or SLC6A14 or SLC38A1 or SLC38A2 or SLC7A1

881. HMR_5523
   phenylalanine [cytosol] + tryptophan [extracellular] ⇌ phenylalanine [extracellular] + tryptophan [cytosol]
   Genes: SLC7A5

882. HMR_5533
   phenylalanine [cytosol] + tyrosine [extracellular] ⇌ phenylalanine [extracellular] + tyrosine [cytosol]
   Genes: SLC7A5 or ABCA1

883. HMR_5536
   phenylalanine [cytosol] + proline [extracellular] ⇌ phenylalanine [extracellular] + proline [cytosol]
   Genes: SLC7A5 or ABCA1

884. HMR_5538
   phenylalanine [cytosol] + valine [extracellular] ⇌ phenylalanine [extracellular] + valine [cytosol]
   Genes: SLC7A5 or ABCA1

885. HMR_5539
   phenylalanine [cytosol] + threonine [extracellular] ⇌ phenylalanine [extracellular] + threonine [cytosol]
   Genes: SLC7A5 or ABCA1

886. HMR_5680
   Na+ [extracellular] + phenylalanine [extracellular] + serine [cytosol] → Na+ [cytosol] + phenylalanine [cytosol] + serine [extracellular]
   Genes: SLC7A6

887. HMR_5637
   Na+ [extracellular] + phenylalanine [cytosol] + serine [extracellular] → Na+ [cytosol] + phenylalanine [extracellular] + serine [cytosol]
   Genes: SLC7A6 or SLC7A5

888. HMR_5682
   Na+ [extracellular] + phenylalanine [extracellular] + tryptophan [cytosol] → Na+ [cytosol] + phenylalanine [cytosol] + tryptophan [extracellular]
   Genes: SLC7A6

889. HMR_5667
   Na+ [extracellular] + phenylalanine [cytosol] + tryptophan [extracellular] → Na+ [cytosol] + phenylalanine [extracellular] + tryptophan [cytosol]
   Genes: SLC7A6 or SLC7A5

890. HMR_5683
   Na+ [extracellular] + phenylalanine [extracellular] + tyrosine [cytosol] → Na+ [cytosol] + phenylalanine [cytosol] + tyrosine [extracellular]
   Genes: SLC7A6

891. HMR_5698
   Na+ [extracellular] + phenylalanine [cytosol] + tyrosine [extracellular] → Na+ [cytosol] + phenylalanine [extracellular] + tyrosine [cytosol]
   Genes: SLC7A6

892. HMR_5686
   Na+ [extracellular] + phenylalanine [extracellular] + proline [cytosol] → Na+ [cytosol] + phenylalanine [cytosol] + proline [extracellular]
   Genes: SLC7A6

893. HMR_5743
   Na+ [extracellular] + phenylalanine [cytosol] + proline [extracellular] → Na+ [cytosol] + phenylalanine [extracellular] + proline [cytosol]
   Genes: SLC7A6

894. HMR_5688
   Na+ [extracellular] + phenylalanine [extracellular] + valine [cytosol] → Na+ [cytosol] + phenylalanine [cytosol] + valine [extracellular]
   Genes: SLC7A6

895. HMR_5773
   Na+ [extracellular] + phenylalanine [cytosol] + valine [extracellular] → Na+ [cytosol] + phenylalanine [extracellular] + valine [cytosol]
   Genes: SLC7A6

896. HMR_5689
   Na+ [extracellular] + phenylalanine [extracellular] + threonine [cytosol] → Na+ [cytosol] + phenylalanine [cytosol] + threonine [extracellular]
   Genes: SLC7A6

897. HMR_5788
   Na+ [extracellular] + phenylalanine [cytosol] + threonine [extracellular] → Na+ [cytosol] + phenylalanine [extracellular] + threonine [cytosol]
   Genes: SLC7A6

898. HMR_5530
   threonine [cytosol] + tryptophan [extracellular] ⇌ threonine [extracellular] + tryptophan [cytosol]
   Genes: SLC7A5 or ABCA1

899. HMR_5326
   Na+ [extracellular] + threonine [extracellular] → Na+ [cytosol] + threonine [cytosol]
   Genes: SLC6A14 or SLC38A1 or SLC38A2

900. HMR_5547
   threonine [cytosol] + tyrosine [extracellular] ⇌ threonine [extracellular] + tyrosine [cytosol]
   Genes: SLC7A5

901. HMR_5565
   proline [cytosol] + threonine [extracellular] ⇌ proline [extracellular] + threonine [cytosol]
   Genes: SLC7A5

902. HMR_5322
   Na+ [extracellular] + proline [extracellular] → Na+ [cytosol] + proline [cytosol]
   Genes: SLC38A1 or SLC38A2

903. HMR_5087
   proline [cytosol] → proline [extracellular]
   Genes: SLC7A2 or SLC7A5 or SLC36A1 or SLC7A1 or SLC43A1 or SLC7A7 or SLC43A2

904. HMR_5506
   proline [cytosol] + serine [extracellular] ⇌ proline [extracellular] + serine [cytosol]
   Genes: SLC7A5

905. HMR_5527
   proline [cytosol] + tryptophan [extracellular] ⇌ proline [extracellular] + tryptophan [cytosol]
   Genes: SLC7A5 or ABCA1

906. HMR_5544
   proline [cytosol] + tyrosine [extracellular] ⇌ proline [extracellular] + tyrosine [cytosol]
   Genes: SLC7A5

907. HMR_5564
   proline [cytosol] + valine [extracellular] ⇌ proline [extracellular] + valine [cytosol]
   Genes: SLC7A5

908. HMR_5740
   Na+ [extracellular] + proline [extracellular] + serine [cytosol] → Na+ [cytosol] + proline [cytosol] + serine [extracellular]
   Genes: SLC7A6

909. HMR_5641
   Na+ [extracellular] + proline [cytosol] + serine [extracellular] → Na+ [cytosol] + proline [extracellular] + serine [cytosol]
   Genes: SLC7A6 or SLC7A5

910. HMR_5742
   Na+ [extracellular] + proline [extracellular] + tryptophan [cytosol] → Na+ [cytosol] + proline [cytosol] + tryptophan [extracellular]
   Genes: SLC7A6

911. HMR_5671
   Na+ [extracellular] + proline [cytosol] + tryptophan [extracellular] → Na+ [cytosol] + proline [extracellular] + tryptophan [cytosol]
   Genes: SLC7A6 or SLC7A5

912. HMR_5744
   Na+ [extracellular] + proline [extracellular] + tyrosine [cytosol] → Na+ [cytosol] + proline [cytosol] + tyrosine [extracellular]
   Genes: SLC7A6

913. HMR_5701
   Na+ [extracellular] + proline [cytosol] + tyrosine [extracellular] → Na+ [cytosol] + proline [extracellular] + tyrosine [cytosol]
   Genes: SLC7A6

914. HMR_5748
   Na+ [extracellular] + proline [extracellular] + valine [cytosol] → Na+ [cytosol] + proline [cytosol] + valine [extracellular]
   Genes: SLC7A6

915. HMR_5777
   Na+ [extracellular] + proline [cytosol] + valine [extracellular] → Na+ [cytosol] + proline [extracellular] + valine [cytosol]
   Genes: SLC7A6

916. HMR_5749
   Na+ [extracellular] + proline [extracellular] + threonine [cytosol] → Na+ [cytosol] + proline [cytosol] + threonine [extracellular]
   Genes: SLC7A6

917. HMR_5792
   Na+ [extracellular] + proline [cytosol] + threonine [extracellular] → Na+ [cytosol] + proline [extracellular] + threonine [cytosol]
   Genes: SLC7A6

918. HMR_5877
   lysine [cytosol] + Na+ [extracellular] + proline [extracellular] → lysine [extracellular] + Na+ [cytosol] + proline [cytosol]
   Genes: SLC7A6

919. HMR_5917
   lysine [extracellular] + proline [cytosol] → lysine [cytosol] + proline [extracellular]
   Genes: SLC7A9 or SLC7A6

920. HMR_5887
   lysine [cytosol] + Na+ [extracellular] + valine [extracellular] → lysine [extracellular] + Na+ [cytosol] + valine [cytosol]
   Genes: SLC7A6

921. HMR_5919
   lysine [extracellular] + valine [cytosol] → lysine [cytosol] + valine [extracellular]
   Genes: SLC7A9 or SLC7A6

922. HMR_5892
   lysine [cytosol] + Na+ [extracellular] + threonine [extracellular] → lysine [extracellular] + Na+ [cytosol] + threonine [cytosol]
   Genes: SLC7A6

923. HMR_5920
   lysine [extracellular] + threonine [cytosol] → lysine [cytosol] + threonine [extracellular]
   Genes: SLC7A9 or SLC7A6

924. HMR_5572
   threonine [cytosol] + valine [extracellular] ⇌ threonine [extracellular] + valine [cytosol]
   Genes: SLC7A5

925. HMR_5785
   Na+ [extracellular] + serine [cytosol] + threonine [extracellular] → Na+ [cytosol] + serine [extracellular] + threonine [cytosol]
   Genes: SLC7A6 or SLC1A5 or SLC1A4

926. HMR_5503
   serine [cytosol] + tyrosine [extracellular] ⇌ serine [extracellular] + tyrosine [cytosol]
   Genes: SLC7A5

927. HMR_5508
   serine [cytosol] + valine [extracellular] ⇌ serine [extracellular] + valine [cytosol]
   Genes: SLC7A5

928. HMR_5636
   Na+ [extracellular] + serine [extracellular] + tryptophan [cytosol] → Na+ [cytosol] + serine [cytosol] + tryptophan [extracellular]
   Genes: SLC7A6 or SLC7A5

929. HMR_5665
   Na+ [extracellular] + serine [cytosol] + tryptophan [extracellular] → Na+ [cytosol] + serine [extracellular] + tryptophan [cytosol]
   Genes: SLC7A6 or SLC7A5

930. HMR_5638
   Na+ [extracellular] + serine [extracellular] + tyrosine [cytosol] → Na+ [cytosol] + serine [cytosol] + tyrosine [extracellular]
   Genes: SLC7A6 or SLC7A5

931. HMR_5695
   Na+ [extracellular] + serine [cytosol] + tyrosine [extracellular] → Na+ [cytosol] + serine [extracellular] + tyrosine [cytosol]
   Genes: SLC7A6

932. HMR_5643
   Na+ [extracellular] + serine [extracellular] + valine [cytosol] → Na+ [cytosol] + serine [cytosol] + valine [extracellular]
   Genes: SLC7A6 or SLC7A5

933. HMR_5770
   Na+ [extracellular] + serine [cytosol] + valine [extracellular] → Na+ [cytosol] + serine [extracellular] + valine [cytosol]
   Genes: SLC7A6

934. HMR_5644
   Na+ [extracellular] + serine [extracellular] + threonine [cytosol] → Na+ [cytosol] + serine [cytosol] + threonine [extracellular]
   Genes: SLC7A6 or SLC1A5 or SLC1A4

935. HMR_8687
   cystine [extracellular] + serine [cytosol] → cystine [cytosol] + serine [extracellular]
   Genes: SLC7A9 or SLC7A6

936. HMR_6374
   H+ [extracellular] + serine [extracellular] → H+ [cytosol] + serine [cytosol]
   Genes: SLC36A1 or SLC36A4

937. HMR_6375
   Na+ [extracellular] + serine [extracellular] → Na+ [cytosol] + serine [cytosol]
   Genes: SLC6A14 or SLC38A1 or SLC38A2

938. HMR_6381
   H+ [cytosol] + Na+ [extracellular] + serine [extracellular] → H+ [extracellular] + Na+ [cytosol] + serine [cytosol]
   Genes: SLC38A5 or SLC6A14 or SLC38A1 or SLC38A2

939. HMR_8735
   H+ [cytosol] + 2 Na+ [extracellular] + serine [extracellular] → H+ [extracellular] + 2 Na+ [cytosol] + serine [cytosol]
   Genes: SLC38A5

940. HMR_9600
   chloride [extracellular] + 2 Na+ [extracellular] + serine [extracellular] → chloride [cytosol] + 2 Na+ [cytosol] + serine [cytosol]
   Genes: SLC6A14 or SLC6A9

941. HMR_5787
   Na+ [extracellular] + threonine [extracellular] + tryptophan [cytosol] → Na+ [cytosol] + threonine [cytosol] + tryptophan [extracellular]
   Genes: SLC7A6

942. HMR_5674
   Na+ [extracellular] + threonine [cytosol] + tryptophan [extracellular] → Na+ [cytosol] + threonine [extracellular] + tryptophan [cytosol]
   Genes: SLC7A6 or SLC7A5

943. HMR_5789
   Na+ [extracellular] + threonine [extracellular] + tyrosine [cytosol] → Na+ [cytosol] + threonine [cytosol] + tyrosine [extracellular]
   Genes: SLC7A6

944. HMR_5704
   Na+ [extracellular] + threonine [cytosol] + tyrosine [extracellular] → Na+ [cytosol] + threonine [extracellular] + tyrosine [cytosol]
   Genes: SLC7A6

945. HMR_5794
   Na+ [extracellular] + threonine [extracellular] + valine [cytosol] → Na+ [cytosol] + threonine [cytosol] + valine [extracellular]
   Genes: SLC7A6

946. HMR_5779
   Na+ [extracellular] + threonine [cytosol] + valine [extracellular] → Na+ [cytosol] + threonine [extracellular] + valine [cytosol]
   Genes: SLC7A6

947. HMR_5089
   valine [cytosol] ⇌ valine [extracellular]
   Genes: SLC7A2 or SLC7A5 or SLC36A1 or SLC7A1 or SLC43A1 or SLC7A7 or SLC43A2 or SLC3A2

948. HMR_5314
   Na+ [extracellular] + valine [extracellular] → Na+ [cytosol] + valine [cytosol]
   Genes: SLC6A14

949. HMR_5529
   tryptophan [cytosol] + valine [extracellular] ⇌ tryptophan [extracellular] + valine [cytosol]
   Genes: SLC7A5 or ABCA1

950. HMR_5080
   tryptophan [cytosol] ⇌ tryptophan [extracellular]
   Genes: SLC7A2 or SLC7A5 or SLC16A10 or SLC36A1 or SLC7A1 or SLC43A1 or SLC7A7 or SLC43A2 or SLC3A2

951. HMR_5317
   Na+ [extracellular] + tryptophan [extracellular] → Na+ [cytosol] + tryptophan [cytosol]
   Genes: SLC6A14

952. HMR_5524
   tryptophan [cytosol] + tyrosine [extracellular] ⇌ tryptophan [extracellular] + tyrosine [cytosol]
   Genes: SLC7A5

953. HMR_5668
   Na+ [extracellular] + tryptophan [extracellular] + tyrosine [cytosol] → Na+ [cytosol] + tryptophan [cytosol] + tyrosine [extracellular]
   Genes: SLC7A6 or SLC7A5

954. HMR_5697
   Na+ [extracellular] + tryptophan [cytosol] + tyrosine [extracellular] → Na+ [cytosol] + tryptophan [extracellular] + tyrosine [cytosol]
   Genes: SLC7A6

955. HMR_5673
   Na+ [extracellular] + tryptophan [extracellular] + valine [cytosol] → Na+ [cytosol] + tryptophan [cytosol] + valine [extracellular]
   Genes: SLC7A6 or SLC7A5

956. HMR_5772
   Na+ [extracellular] + tryptophan [cytosol] + valine [extracellular] → Na+ [cytosol] + tryptophan [extracellular] + valine [cytosol]
   Genes: SLC7A6

957. HMR_5546
   tyrosine [cytosol] + valine [extracellular] ⇌ tyrosine [extracellular] + valine [cytosol]
   Genes: SLC7A5

958. HMR_5074
   tyrosine [cytosol] ⇌ tyrosine [extracellular]
   Genes: SLC7A2 or SLC7A5 or SLC16A10 or SLC36A1 or SLC7A1 or SLC43A1 or SLC7A7 or SLC43A2 or SLC3A2

959. HMR_5318
   Na+ [extracellular] + tyrosine [extracellular] → Na+ [cytosol] + tyrosine [cytosol]
   Genes: SLC6A14

960. HMR_5774
   Na+ [extracellular] + tyrosine [cytosol] + valine [extracellular] → Na+ [cytosol] + tyrosine [extracellular] + valine [cytosol]
   Genes: SLC7A6

961. HMR_5703
   Na+ [extracellular] + tyrosine [extracellular] + valine [cytosol] → Na+ [cytosol] + tyrosine [cytosol] + valine [extracellular]
   Genes: SLC7A6

962. HMR_9598
   chloride [extracellular] + 2 Na+ [extracellular] + valine [extracellular] → chloride [cytosol] + 2 Na+ [cytosol] + valine [cytosol]
   Genes: SLC6A14 or SLC6A9

963. HMR_8917
   lysine [extracellular] + Na+ [extracellular] → lysine [cytosol] + Na+ [cytosol]
   Genes: SLC6A14 or SLC22A5

964. HMR_9596
   chloride [extracellular] + lysine [extracellular] + 2 Na+ [extracellular] → chloride [cytosol] + lysine [cytosol] + 2 Na+ [cytosol]
   Genes: SLC6A14 or SLC6A9

965. HMR_6373
   H+ [extracellular] + proline [extracellular] → H+ [cytosol] + proline [cytosol]
   Genes: SLC36A1 or SLC36A4

966. HMR_9594
   chloride [extracellular] + isoleucine [extracellular] + 2 Na+ [extracellular] → chloride [cytosol] + isoleucine [cytosol] + 2 Na+ [cytosol]
   Genes: SLC6A14 or SLC6A9

967. HMR_6380
   glutamine [extracellular] + H+ [cytosol] + Na+ [extracellular] → glutamine [cytosol] + H+ [extracellular] + Na+ [cytosol]
   Genes: SLC38A5 or SLC6A14 or SLC38A1 or SLC38A2

968. HMR_6371
   glycine [extracellular] + H+ [extracellular] → glycine [cytosol] + H+ [cytosol]
   Genes: SLC36A1 or SLC36A4

969. HMR_9606
   glycine [extracellular] + H+ [cytosol] + Na+ [extracellular] → glycine [cytosol] + H+ [extracellular] + Na+ [cytosol]
   Genes: SLC38A5

970. HMR_9616
   chloride [extracellular] + glycine [extracellular] + Na+ [extracellular] → chloride [cytosol] + glycine [cytosol] + Na+ [cytosol]
   Genes: SLC6A9

971. HMR_6377
   cysteine [extracellular] + Na+ [extracellular] → cysteine [cytosol] + Na+ [cytosol]
   Genes: SLC6A14 or SLC1A5 or SLC1A4

972. HMR_9599
   chloride [extracellular] + cysteine [extracellular] + 2 Na+ [extracellular] → chloride [cytosol] + cysteine [cytosol] + 2 Na+ [cytosol]
   Genes: SLC6A14 or SLC6A9

973. HMR_6058
   chloride [extracellular] → chloride [cytosol]
   Genes: SLC26A9

974. HMR_6525
   chloride [extracellular] + HCO3- [cytosol] → chloride [cytosol] + HCO3- [extracellular]
   Genes: CELSR3 or SLC4A2

975. HMR_6526
   2 chloride [extracellular] + Na+ [extracellular] + NH4+ [extracellular] → 2 chloride [cytosol] + Na+ [cytosol] + NH4+ [cytosol]
   Genes: SLC12A2

976. HMR_6527
   chloride [extracellular] + NH4+ [extracellular] → chloride [cytosol] + NH4+ [cytosol]
   Genes: SLC12A7 or SLC12A4 or SLC12A6

977. HMR_6530
   chloride [extracellular] + 2 sulfate [cytosol] → chloride [cytosol] + 2 sulfate [extracellular]
   Genes: SLC26A6

978. HMR_1914
   HCO3- [cytosol] + sulfate [extracellular] → HCO3- [extracellular] + sulfate [cytosol]
   Genes: SLC26A1

979. HMR_4946
   2 HCO3- [cytosol] + sulfate [extracellular] → 2 HCO3- [extracellular] + sulfate [cytosol]
   Genes: SLC26A1 or SLC26A2 or SLC26A9 or SLC26A11

980. HMR_8736
   oxalate [cytosol] + 2 sulfate [extracellular] → oxalate [extracellular] + 2 sulfate [cytosol]
   Genes: SLC26A6

981. HMR_7902
   2 HCO3- [cytosol] + oxalate [extracellular] → 2 HCO3- [extracellular] + oxalate [cytosol]
   Genes: SLC26A1 or SLC26A2

982. HMR_6531
   2 chloride [extracellular] + oxalate [cytosol] → 2 chloride [cytosol] + oxalate [extracellular]
   Genes: SLC26A6

983. HMR_9590
   2 H+ [extracellular] + sulfate [extracellular] → 2 H+ [cytosol] + sulfate [cytosol]
   Genes: SLC26A1 or SLC26A2

984. HMR_6532
   2 chloride [extracellular] + HCO3- [cytosol] → 2 chloride [cytosol] + HCO3- [extracellular]
   Genes: SLC26A6

985. HMR_6533
   2 chloride [extracellular] + hydroxide [cytosol] → 2 chloride [cytosol] + hydroxide [extracellular]
   Genes: SLC26A6

986. HMR_7682
   5-formyl-THF [cytosol] + hydroxide [extracellular] ⇌ 5-formyl-THF [extracellular] + hydroxide [cytosol]
   Genes: SLC19A1

987. HMR_7683
   5-methyl-THF [cytosol] + hydroxide [extracellular] ⇌ 5-methyl-THF [extracellular] + hydroxide [cytosol]
   Genes: SLC19A1

988. HMR_7684
   folate [cytosol] + hydroxide [extracellular] ⇌ folate [extracellular] + hydroxide [cytosol]
   Genes: SLC19A1

989. HMR_7685
   hydroxide [extracellular] + THF [cytosol] ⇌ hydroxide [cytosol] + THF [extracellular]
   Genes: SLC19A1

990. HMR_7686
   hydroxide [cytosol] + thiamin-P [extracellular] ⇌ hydroxide [extracellular] + thiamin-P [cytosol]
   Genes: SLC19A1

991. HMR_7687
   3 hydroxide [extracellular] + thiamin-PPP [cytosol] → 3 hydroxide [cytosol] + thiamin-PPP [extracellular]
   Genes: SLC19A1

992. HMR_6534
   chloride [extracellular] + 2 HCO3- [cytosol] → chloride [cytosol] + 2 HCO3- [extracellular]
   Genes: SLC26A2 or SLC26A9

993. HMR_9601
   beta-alanine [extracellular] + chloride [extracellular] + 2 Na+ [extracellular] → beta-alanine [cytosol] + chloride [cytosol] + 2 Na+ [cytosol]
   Genes: SLC6A14 or SLC6A6 or SLC6A9

994. HMR 9602
   beta-alanine [extracellular] + 2 chloride [extracellular] + 3 Na+ [extracellular] → beta-alanine [cytosol] + 2 chloride [cytosol] + 3 Na+ [cytosol]
   Genes: SLC6A12

995. HMR 9603
   betaine [extracellular] + 2 chloride [extracellular] + 3 Na+ [extracellular] → betaine [cytosol] + 2 chloride [cytosol] + 3 Na+ [cytosol]
   Genes: SLC6A12

996. HMR 9604
   4-aminobutyrate [extracellular] + 2 chloride [extracellular] + 3 Na+ [extracellular] → 4-aminobutyrate [cytosol] + 2 chloride [cytosol] + 3 Na+ [cytosol]
   Genes: SLC6A12

997. HMR 9613
   4-aminobutyrate [extracellular] + chloride [extracellular] + 2 Na+ [extracellular] → 4-aminobutyrate [cytosol] + chloride [cytosol] + 2 Na+ [cytosol]
   Genes: SLC6A11

998. HMR 9623
   AKG [cytosol] + dehydroepiandrosterone sulfate [extracellular] → AKG [extracellular] + dehydroepiandrosterone sulfate [cytosol]
   Genes: SLC22A7 or SLC22A11

999. HMR 9624
   AKG [cytosol] + estrone 3-sulfate [extracellular] → AKG [extracellular] + estrone 3-sulfate [cytosol]
   Genes: SLC22A7 or SLC22A11

1000. HMR_8075
   2-hydroxybutyrate [extracellular] + H+ [extracellular] → 2-hydroxybutyrate [cytosol] + H+ [cytosol]
   Genes: SLC16A3 or SLC16A1

1001. HMR 0191
   tridecylic acid [extracellular] → tridecylic acid [cytosol]
   Genes: FABP3 or SLC27A1 or CD36 or SLC27A3 or FABP1 or FABP5 or SLC27A4 or FABP4

1002. HMR 0194
   ATP [cytosol] + H2O [cytosol] + tridecylic acid [cytosol] → ADP [cytosol] + Pi [cytosol] + tridecylic acid [extracellular]
   Genes: ABCA1

1003. HMR_0195
   myristic acid [extracellular] → myristic acid [cytosol]
   Genes: FABP3 or SLC27A1 or CD36 or SLC27A3 or FABP1 or FABP5 or SLC27A4 or FABP4

1004. HMR_0198
   ATP [cytosol] + H2O [cytosol] + myristic acid [cytosol] → ADP [cytosol] + myristic acid [extracellular] + Pi [cytosol]
   Genes: ABCA1

1005. HMR 0208
   physeteric acid [extracellular] → physeteric acid [cytosol]
   Genes: FABP3 or SLC27A1 or CD36 or SLC27A3 or FABP1 or FABP5 or SLC27A4 or FABP4

1006. HMR 0211
   ATP [cytosol] + H2O [cytosol] + physeteric acid [cytosol] → ADP [cytosol] + physeteric acid [extracellular] + Pi [cytosol]
   Genes: ABCA1

1007. HMR_0212
   pentadecylic acid [extracellular] → pentadecylic acid [cytosol]
   Genes: FABP3 or SLC27A1 or CD36 or SLC27A3 or FABP1 or FABP5 or SLC27A4 or FABP4

1008. HMR 0215
   ATP [cytosol] + H2O [cytosol] + pentadecylic acid [cytosol] → ADP [cytosol] + pentadecylic acid [extracellular] + Pi [cytosol]
   Genes: ABCA1

1009. HMR_0216
   palmitate [extracellular] → palmitate [cytosol]
   Genes: FABP3 or SLC27A1 or CD36 or SLC27A3 or FABP1 or FABP5 or SLC27A4 or FABP4

1010. HMR_0224
   ATP [cytosol] + H2O [cytosol] + palmitate [cytosol] → ADP [cytosol] + palmitate [extracellular] + Pi [cytosol]
   Genes: ABCA1

1011. HMR_8939, EC 6.2.1.-
   Na+ [extracellular] + palmitate [extracellular] → Na+ [cytosol] + palmitate [cytosol]
   Genes: SLC27A1 or SLC27A3 or SLC27A4

1012. HMR_0225
   palmitolate [extracellular] → palmitolate [cytosol]
   Genes: FABP3 or SLC27A1 or CD36 or SLC27A3 or FABP1 or FABP5 or SLC27A4 or FABP4

1013. HMR_0231
   ATP [cytosol] + H2O [cytosol] + palmitolate [cytosol] → ADP [cytosol] + palmitolate [extracellular] + Pi [cytosol]
   Genes: ABCA1

1014. HMR_0248
   stearate [extracellular] → stearate [cytosol]
   Genes: FABP3 or SLC27A1 or CD36 or SLC27A3 or FABP1 or FABP5 or SLC27A4 or FABP4

1015. HMR 0253
   ATP [cytosol] + H2O [cytosol] + stearate [cytosol] → ADP [cytosol] + Pi [cytosol] + stearate [extracellular]
   Genes: ABCA1

1016. HMR_8941, EC 6.2.1.-
   Na+ [extracellular] + stearate [extracellular] → Na+ [cytosol] + stearate [cytosol]
   Genes: SLC27A1 or SLC27A3 or SLC27A4

1017. HMR_0262
   oleate [extracellular] → oleate [cytosol]
   Genes: FABP3 or SLC27A1 or CD36 or SLC27A3 or FABP1 or FABP5 or SLC27A4 or FABP4

1018. HMR_0265
   ATP [cytosol] + H2O [cytosol] + oleate [cytosol] → ADP [cytosol] + oleate [extracellular] + Pi [cytosol]
   Genes: ABCA1

1019. HMR_8940, EC 6.2.1.-
   Na+ [extracellular] + oleate [extracellular] → Na+ [cytosol] + oleate [cytosol]
   Genes: SLC27A1 or SLC27A3 or SLC27A4

1020. HMR 0278
   nonadecylic acid [extracellular] → nonadecylic acid [cytosol]
   Genes: FABP3 or SLC27A1 or CD36 or SLC27A3 or FABP1 or FABP5 or SLC27A4 or FABP4

1021. HMR 0281
   ATP [cytosol] + H2O [cytosol] + nonadecylic acid [cytosol] → ADP [cytosol] + nonadecylic acid [extracellular] + Pi [cytosol]
   Genes: ABCA1

1022. HMR 0326
   tricosanoic acid [extracellular] → tricosanoic acid [cytosol]
   Genes: FABP3 or SLC27A1 or CD36 or SLC27A3 or FABP1 or FABP5 or SLC27A4 or FABP4

1023. HMR 0329
   ATP [cytosol] + H2O [cytosol] + tricosanoic acid [cytosol] → ADP [cytosol] + Pi [cytosol] + tricosanoic acid [extracellular]
   Genes: ABCA1

1024. HMR_0336
   nervonic acid [extracellular] → nervonic acid [cytosol]
   Genes: FABP3 or SLC27A1 or CD36 or SLC27A3 or FABP1 or FABP5 or SLC27A4 or FABP4

1025. HMR_0339
   ATP [cytosol] + H2O [cytosol] + nervonic acid [cytosol] → ADP [cytosol] + nervonic acid [extracellular] + Pi [cytosol]
   Genes: ABCA1

1026. HMR_8947, EC 6.2.1.-
   Na+ [extracellular] + nervonic acid [extracellular] → Na+ [cytosol] + nervonic acid [cytosol]
   Genes: SLC27A1 or SLC27A3 or SLC27A4

1027. HMR 0344
   ximenic acid [extracellular] → ximenic acid [cytosol]
   Genes: FABP3 or SLC27A1 or CD36 or SLC27A3 or FABP1 or FABP5 or SLC27A4 or FABP4

1028. HMR 0347
   ATP [cytosol] + H2O [cytosol] + ximenic acid [cytosol] → ADP [cytosol] + Pi [cytosol] + ximenic acid [extracellular]
   Genes: ABCA1

1029. HMR_0352
   stearidonic acid [extracellular] → stearidonic acid [cytosol]
   Genes: FABP3 or SLC27A1 or CD36 or SLC27A3 or FABP1 or FABP5 or SLC27A4 or FABP4

1030. HMR_0355
   ATP [cytosol] + H2O [cytosol] + stearidonic acid [cytosol] → ADP [cytosol] + Pi [cytosol] + stearidonic acid [extracellular]
   Genes: ABCA1

1031. HMR_0356
   omega-3-arachidonic acid [extracellular] → omega-3-arachidonic acid [cytosol]
   Genes: FABP3 or SLC27A1 or CD36 or SLC27A3 or FABP1 or FABP5 or SLC27A4 or FABP4

1032. HMR 0359
   ATP [cytosol] + H2O [cytosol] + omega-3-arachidonic acid [cytosol] → ADP [cytosol] + omega-3-arachidonic acid [extracellular] + Pi [cytosol]
   Genes: ABCA1

1033. HMR_4321
   fructose [cytosol] ⇌ fructose [extracellular]
   Genes: SLC2A9 or SLC2A11 or SLC2A8 or SLC2A2

1034. HMR_8872
   fructose [extracellular] + Na+ [extracellular] → fructose [cytosol] + Na+ [cytosol]
   Genes: SLC5A9

1035. HMR_4858
   galactose [cytosol] ⇌ galactose [extracellular]
   Genes: SLC2A3 or SLC2A1 or SLC2A8 or SLC2A2 or SLC2A10

1036. HMR_8876
   galactose [extracellular] + Na+ [extracellular] → galactose [cytosol] + Na+ [cytosol]
   Genes: SLC5A9

1037. HMR_4861
   inositol [cytosol] ⇌ inositol [extracellular]
   Genes: SLC2A13

1038. HMR_8911
   inositol [extracellular] + Na+ [extracellular] → inositol [cytosol] + Na+ [cytosol]
   Genes: SLC5A3

1039. HMR_8912
   inositol [extracellular] + 2 Na+ [extracellular] → inositol [cytosol] + 2 Na+ [cytosol]
   Genes: SLC5A11 or SLC5A3

1040. HMR_9611
   H+ [extracellular] + inositol [extracellular] → H+ [cytosol] + inositol [cytosol]
   Genes: SLC2A13

1041. HMR_4931
   cystine [extracellular] + glutamate [cytosol] → cystine [cytosol] + glutamate [extracellular]
   Genes: SLC7A11 or SLC3A2

1042. HMR_4932
   glutamate [extracellular] + H+ [extracellular] + K+ [cytosol] + 3 Na+ [extracellular] → glutamate [cytosol] + H+ [cytosol] + K+ [extracellular] + 3 Na+ [cytosol]
   Genes: SLC1A2

1043. HMR_5330
   glutamate [extracellular] + Na+ [extracellular] → glutamate [cytosol] + Na+ [cytosol]
   Genes: SLC1A2 or SLC25A20

1044. HMR_4973
   mannose [cytosol] ⇌ mannose [extracellular]
   Genes: SLC2A3 or SLC2A1 or SLC2A2

1045. HMR_4975
   mannose [extracellular] + Na+ [extracellular] → mannose [cytosol] + Na+ [cytosol]
   Genes: SLC5A9

1046. HMR_5029
   glucose [cytosol] ⇌ glucose [extracellular]
   Genes: SLC2A3 or SLC2A9 or SLC2A1 or SLC2A11 or SLC2A8 or SLC5A2 or SLC2A6 or SLC2A2 or SLC2A14 or SLC2A4 or SLC2A10

1047. HMR_5450
   glucose [extracellular] + Na+ [extracellular] → glucose [cytosol] + Na+ [cytosol]
   Genes: SLC5A9 or SLC5A2 or SLC5A11

1048. HMR_5446
   ATP [cytosol] + H2O [cytosol] + urate [cytosol] → ADP [cytosol] + Pi [cytosol] + urate [extracellular]
   Genes: ABCC4

1049. HMR_9198
   urate [extracellular] → urate [cytosol]
   Genes: SLC2A9

1050. HMR_5987
   Fe2+ [extracellular] + H+ [extracellular] → Fe2+ [cytosol] + H+ [cytosol]
   Genes: SLC11A2 or SLC40A1

1051. HMR_9197
   Fe2+ [cytosol] → Fe2+ [extracellular]
   Genes: SLC40A1

1052. HMR_5989
   H+ [extracellular] + zinc [extracellular] → H+ [cytosol] + zinc [cytosol]
   Genes: SLC7A6 or SLC39A14 or SLC11A2 or SLC39A8 or SLC39A5 or SLC39A6 or SLC39A3 or SLC39A1 or SLC39A4 or SLC39A10

1053. HMR_6370
   zinc [cytosol] → zinc [extracellular]
   Genes: SLC30A1

1054. HMR_6055
   thyroxine [cytosol] ⇌ thyroxine [extracellular]
   Genes: SLCO4A1

1055. HMR_6096
   HCO3- [cytosol] + thyroxine [extracellular] → HCO3- [extracellular] + thyroxine [cytosol]
   Genes: SLCO4A1

1056. HMR_6101
   HCO3- [cytosol] + prostaglandin E2 [extracellular] → HCO3- [extracellular] + prostaglandin E2 [cytosol]
   Genes: SLCO4A1

1057. HMR_8935
   ATP [cytosol] + H2O [cytosol] + prostaglandin E2 [cytosol] → ADP [cytosol] + Pi [cytosol] + prostaglandin E2 [extracellular]
   Genes: ABCC4

1058. HMR_6246
   prostaglandin E2 [extracellular] → prostaglandin E2 [cytosol]
   Genes: SLC22A3

1059. HMR_7650
   ATP [cytosol] + estradiol-17beta 3-glucuronide [cytosol] + H2O [cytosol] → ADP [cytosol] + estradiol-17beta 3-glucuronide [extracellular] + Pi [cytosol]
   Genes: ABCC4

1060. HMR_7651
   estradiol-17beta 3-glucuronide [extracellular] + HCO3- [cytosol] → estradiol-17beta 3-glucuronide [cytosol] + HCO3- [extracellular]
   Genes: SLCO4A1

1061. HMR_8676
   L-carnitine [cytosol] ⇌ L-carnitine [extracellular]
   Genes: SLC22A5

1062. HMR_8677
   L-carnitine [extracellular] + Na+ [extracellular] → L-carnitine [cytosol] + Na+ [cytosol]
   Genes: SLC22A5

Subsystem: Transport, extracellular